Pathway: 2-Oxocarboxylic acid metabolism - Vulpes lagopus (Arctic fox)
KEGG pathway vlg01210
Organism: Vulpes lagopus (Arctic fox) (Eukaryotes > Animals > Mammals > Carnivora)
Projected from a reference pathway through KEGG orthologs, so not all of it need apply to this organism.
Class: Pathway map

2-Oxocarboxylic acids, also called 2-oxo acids and alpha-keto acids, are the most elementary set of metabolites that includes pyruvate (2-oxopropanoate), 2-oxobutanoate, oxaloacetate (2-oxosuccinate) and 2-oxoglutarate. This diagram illustrates the architecture of chain extension and modification reaction modules for 2-oxocarboxylic acids. The chain extension module RM001 is a tricarboxylic pathway where acetyl-CoA derived carbon is used to extend the chain length by one. The chain modification modules RM002 (including RM032) and RM033, together with a reductive amination step (RC00006 or RC00036), generate basic and branched-chain amino acids, respectively. The modification module RM030 is used in the biosynthesis of glucosinolates, a class of plant secondary metabolites, for conversion to oxime followed by addition of thio-glucose moiety. Furthermore, the chain extension from 2-oxoadipate to 2-oxosuberate is followed by coenzyme B biosynthesis in methonogenic archaea.

Citrate cycle, first carbon oxidation, oxaloacetate => 2-oxoglutarate (module M00010, complete in this genome)
1. Oxaloacetate + Acetyl-CoA => Citrate. Citrate + CoA <=> Acetyl-CoA + H2O + Oxaloacetate (R00351, EC 2.3.3.1). Catalysed by citrate synthase: CS (121491357), 121491532, 121499355.
2. Citrate => Isocitrate. Citrate <=> cis-Aconitate + H2O (R01325, EC 4.2.1.3). Catalysed by aconitate hydratase: ACO2 (121490624), ACO1 (121495390). Then: Isocitrate <=> cis-Aconitate + H2O (R01900, EC 4.2.1.3). Catalysed by aconitate hydratase: ACO2, ACO1. Alternatively: Citrate <=> Isocitrate (R01324, EC 4.2.1.3). Catalysed by aconitate hydratase: ACO2, ACO1.
3. Isocitrate => 2-Oxoglutarate. Isocitrate + NADP+ <=> Oxalosuccinate + NADPH + H+ (R01899, EC 1.1.1.42). Catalysed by isocitrate dehydrogenase: IDH1 (121480573), IDH2 (121489943). Then: Oxalosuccinate <=> 2-Oxoglutarate + CO2 (R00268, EC 1.1.1.42). Catalysed by isocitrate dehydrogenase: IDH1, IDH2. Alternatively: Isocitrate + NADP+ <=> 2-Oxoglutarate + CO2 + NADPH + H+ (R00267, EC 1.1.1.42). Catalysed by isocitrate dehydrogenase: IDH1, IDH2. Alternatively: Isocitrate + NAD+ <=> 2-Oxoglutarate + CO2 + NADH + H+ (R00709, EC 1.1.1.41). Catalysed by isocitrate dehydrogenase (NAD+): 121476263, IDH3B (121478252), IDH3G (121482942), IDH3A (121489584).

Further reactions
  3-Methyl-2-oxobutanoic acid <=> L-Valine. L-Valine + 2-Oxoglutarate <=> 3-Methyl-2-oxobutanoic acid + L-Glutamate (R01214, EC 2.6.1.42). Catalysed by branched-chain amino acid aminotransferase: BCAT1 (121480351), BCAT2 (121484340).
  (S)-3-Methyl-2-oxopentanoic acid <=> L-Isoleucine. L-Isoleucine + 2-Oxoglutarate <=> (S)-3-Methyl-2-oxopentanoic acid + L-Glutamate (R02199, EC 2.6.1.42). Catalysed by branched-chain amino acid aminotransferase: BCAT1, BCAT2.
  L-Glutamate => N-Acetyl-L-glutamate. Acetyl-CoA + L-Glutamate <=> CoA + N-Acetyl-L-glutamate (R00259, EC 2.3.1.1). Catalysed by N-acetylglutamate synthase: NAGS (121473791).
  N-Acetylornithine => L-Ornithine. N-Acetylornithine + H2O <=> Acetate + L-Ornithine (R00669, EC 3.5.1.14). Catalysed by aminoacylase: ACY1 (121494440).
  L-Aspartate => 4-Phospho-L-aspartate. ATP + L-Aspartate <=> ADP + 4-Phospho-L-aspartate (R00480, EC 2.7.2.4). Catalysed by aspartate kinase: 121495280.
  2-Oxoglutarate <=> L-Glutamate. L-Alanine + 2-Oxoglutarate <=> Pyruvate + L-Glutamate (R00258, EC 2.6.1.2). Catalysed by alanine transaminase: GPT2 (121481191), GPT (121498708).
  Links 2-Oxoglutarate + L-Phenylalanine and L-Glutamate + Phenylpyruvate. L-Phenylalanine + 2-Oxoglutarate <=> Phenylpyruvate + L-Glutamate (R00694, EC 2.6.1.1). Catalysed by aspartate aminotransferase, cytoplasmic: GOT1 (121484366), 121487018, GOT1L1 (121489476); aspartate aminotransferase, mitochondrial: GOT2 (121497840).
  Links 2-Oxoglutarate + L-Tyrosine and L-Glutamate + 3-(4-Hydroxyphenyl)pyruvate. L-Tyrosine + 2-Oxoglutarate <=> 3-(4-Hydroxyphenyl)pyruvate + L-Glutamate (R00734, EC 2.6.1.1). Catalysed by aspartate aminotransferase, cytoplasmic: GOT1, 121487018, GOT1L1; aspartate aminotransferase, mitochondrial: GOT2.
  2-Oxoglutarate => Succinyl-CoA. 2-Oxoglutarate + CoA + NAD+ <=> Succinyl-CoA + CO2 + NADH + H+ (R08549, EC 1.2.1.105). Catalysed by 2-oxoglutarate dehydrogenase E1 component: OGDHL (121479969), OGDH (121489100); dihydrolipoyl dehydrogenase: DLD (121471968); 2-oxoglutarate dehydrogenase E2 component (dihydrolipoamide succinyltransferase): DLST (121493341).
  2-Oxoadipate => Glutaryl-CoA. 2-Oxoadipate + CoA + NAD+ <=> Glutaryl-CoA + CO2 + NADH + H+ (R01933, EC 1.2.1.-). Catalysed by dihydrolipoyl dehydrogenase: DLD; 2-oxoglutarate dehydrogenase E2 component (dihydrolipoamide succinyltransferase): DLST; 2-oxoadipate dehydrogenase E1 component: DHTKD1 (121497342).
  2-Oxoadipate <=> L-2-Aminoadipate. L-2-Aminoadipate + 2-Oxoglutarate <=> 2-Oxoadipate + L-Glutamate (R01939, EC 2.6.1.39). Catalysed by kynurenine/2-aminoadipate aminotransferase: AADAT (121497055).
  Pyruvate => Acetyl-CoA. Pyruvate + CoA + NAD+ <=> Acetyl-CoA + CO2 + NADH + H+ (R00209, EC 1.2.1.104). Catalysed by pyruvate dehydrogenase E1 component subunit alpha: PDHA1 (121482235); pyruvate dehydrogenase E1 component subunit beta: PDHB (121495009); dihydrolipoyl dehydrogenase: DLD; pyruvate dehydrogenase E2 component (dihydrolipoyllysine-residue acetyltransferase): DLAT (121499651).
  3-Methyl-2-oxobutanoic acid => 2-Methylpropanoyl-CoA. 3-Methyl-2-oxobutanoic acid + CoA + NAD+ <=> 2-Methylpropanoyl-CoA + CO2 + NADH + H+ (R01210, EC 1.2.1.25). Catalysed by 2-oxoisovalerate dehydrogenase E1 component subunit alpha: BCKDHA (121485072); 2-oxoisovalerate dehydrogenase E1 component subunit beta: BCKDHB (121495360); dihydrolipoyl dehydrogenase: DLD; 2-oxoisovalerate dehydrogenase E2 component (dihydrolipoyl transacylase): DBT (121487627).
  2-Oxobutanoate <=> (S)-2-Aminobutanoate. (S)-2-Aminobutanoate + 2-Oxoglutarate <=> 2-Oxobutanoate + L-Glutamate (R10991, EC 2.6.1.42). Catalysed by branched-chain amino acid aminotransferase: BCAT1, BCAT2.
  2-Oxobutanoate <=> (S)-2-Aminobutanoate. L-Alanine + 2-Oxobutanoate <=> Pyruvate + (S)-2-Aminobutanoate (R10992, EC 2.6.1.44). Catalysed by alanine-glyoxylate transaminase / (R)-3-amino-2-methylpropionate-pyruvate transaminase: AGXT2 (121487429).
  (S)-3-Methyl-2-oxopentanoic acid => (S)-2-Methylbutanoyl-CoA. (S)-3-Methyl-2-oxopentanoic acid + CoA + NAD+ <=> (S)-2-Methylbutanoyl-CoA + CO2 + NADH + H+ (R03171, EC 1.2.1.25). Catalysed by 2-oxoisovalerate dehydrogenase E1 component subunit alpha: BCKDHA; 2-oxoisovalerate dehydrogenase E1 component subunit beta: BCKDHB; dihydrolipoyl dehydrogenase: DLD; 2-oxoisovalerate dehydrogenase E2 component (dihydrolipoyl transacylase): DBT.
  Oxaloacetate <=> L-Aspartate. L-Aspartate + 2-Oxoglutarate <=> Oxaloacetate + L-Glutamate (R00355, EC 2.6.1.1). Catalysed by aspartate aminotransferase, cytoplasmic: GOT1, 121487018, GOT1L1; aspartate aminotransferase, mitochondrial: GOT2.
  4-Methyl-2-oxopentanoate <=> L-Leucine. L-Leucine + 2-Oxoglutarate <=> 4-Methyl-2-oxopentanoate + L-Glutamate (R01090, EC 2.6.1.42). Catalysed by branched-chain amino acid aminotransferase: BCAT1, BCAT2.
  4-Methyl-2-oxopentanoate => 3-Methylbutanoyl-CoA. 4-Methyl-2-oxopentanoate + CoA + NAD+ <=> 3-Methylbutanoyl-CoA + CO2 + NADH + H+ (R01651, EC 1.2.1.25). Catalysed by 2-oxoisovalerate dehydrogenase E1 component subunit alpha: BCKDHA; 2-oxoisovalerate dehydrogenase E1 component subunit beta: BCKDHB; dihydrolipoyl dehydrogenase: DLD; 2-oxoisovalerate dehydrogenase E2 component (dihydrolipoyl transacylase): DBT.
  L-Alanine <=> Pyruvate. L-Alanine + Glyoxylate <=> Pyruvate + Glycine (R00369, EC 2.6.1.44). Catalysed by alanine-glyoxylate transaminase / (R)-3-amino-2-methylpropionate-pyruvate transaminase: AGXT2; alanine-glyoxylate transaminase / serine-glyoxylate transaminase / serine-pyruvate transaminase: AGXT (121497327).
  Links 2-Oxo-5-methylthiopentanoic acid and Homomethionine. 2-Oxo-5-methylthiopentanoic acid + L-Amino acid <=> Homomethionine + 2-Oxo acid (R08622, EC 2.6.1.-). Catalysed by branched-chain amino acid aminotransferase: BCAT1, BCAT2.
  Links 2-Oxo-6-methylthiohexanoic acid and Dihomomethionine. 2-Oxo-6-methylthiohexanoic acid + L-Amino acid <=> Dihomomethionine + 2-Oxo acid (R08626, EC 2.6.1.-). Catalysed by branched-chain amino acid aminotransferase: BCAT1, BCAT2.

Modules complete in this genome
  Lysine degradation, lysine => saccharopine => acetoacetyl-CoA (M00032)
  Citrate cycle, first carbon oxidation, oxaloacetate => 2-oxoglutarate (M00010)
  Citrate cycle, second carbon oxidation, 2-oxoglutarate => oxaloacetate (M00011)
  Pyruvate oxidation, pyruvate => acetyl-CoA (M00307)

Related pathways
  Citrate cycle (TCA cycle); Arginine biosynthesis; Alanine, aspartate and glutamate metabolism; Glycine, serine and threonine metabolism; Cysteine and methionine metabolism; Valine, leucine and isoleucine biosynthesis; Lysine biosynthesis; Lysine degradation; Pyruvate metabolism; Propanoate metabolism
